Pathway: Metabolic pathways - Comamonas sediminis (part 8 of 8)
KEGG pathway csen01100
Organism: Comamonas sediminis (Prokaryotes > Bacteria > Betaproteobacteria > Comamonas)
The steps and any description are KEGG's general ones. This genome's genes are matched to them by orthology.

Further reactions:
  (R)-Malate <=> Pyruvate. (R)-Malate + NAD+ <=> Pyruvate + CO2 + NADH + H+ (R00215, EC 1.1.1.83). Catalysed by tartrate dehydrogenase/decarboxylase / D-malate dehydrogenase: ACQYWY_08060.
  4-Carboxy-4-hydroxy-2-oxoadipate <=> Oxaloacetate. 4-Carboxy-4-hydroxy-2-oxoadipate <=> Oxaloacetate + Pyruvate (R00350, EC 4.1.3.17). Catalysed by 4-hydroxy-4-methyl-2-oxoglutarate aldolase: ligK, ACQYWY_06475, ACQYWY_06535.
  4-Hydroxy-2-oxoglutarate <=> Glyoxylate. 4-Hydroxy-2-oxoglutarate <=> Pyruvate + Glyoxylate (R00470, EC 4.1.3.42). Catalysed by 2-dehydro-3-deoxyphosphogluconate aldolase / (4S)-4-hydroxy-2-oxoglutarate aldolase: eda.
  L-Asparagine <=> L-Aspartate. L-Asparagine + H2O <=> L-Aspartate + Ammonia (R00485, EC 3.5.1.1, 3.5.1.38). Catalysed by L-asparaginase: ACQYWY_02300; glutamin-(asparagin-)ase: ACQYWY_18905; L-asparaginase / beta-aspartyl-peptidase: ACQYWY_23335.
  Formamide <=> Ammonia. Formamide + H2O <=> Formate + Ammonia (R00524, EC 3.5.1.49). Catalysed by formamidase: fmdA (ACQYWY_17905).
  ITP <=> IMP. ITP + H2O <=> IMP + Diphosphate (R00720, EC 3.6.1.66). Catalysed by XTP/dITP diphosphohydrolase: ACQYWY_09430.
  ITP <=> IDP. ATP + IDP <=> ADP + ITP (R00722, EC 2.7.4.6). Catalysed by nucleoside-diphosphate kinase: ndk.
  Ethanol <=> Acetaldehyde. Ethanol + NADP+ <=> Acetaldehyde + NADPH + H+ (R00746, EC 1.1.1.2). Catalysed by alcohol dehydrogenase (NADP+): ACQYWY_10855.
  Ethanol <=> Acetaldehyde. Ethanol + NAD+ <=> Acetaldehyde + NADH + H+ (R00754, EC 1.1.1.1). Catalysed by S-(hydroxymethyl)glutathione dehydrogenase / alcohol dehydrogenase: ACQYWY_11505; alcohol dehydrogenase, propanol-preferring: ACQYWY_02715, ACQYWY_06640.
  D-Ribose <=> D-Ribose 5-phosphate. ATP + D-Ribose <=> ADP + D-Ribose 5-phosphate (R01051, EC 2.7.1.15). Catalysed by ribokinase: rbsK (ACQYWY_14750).
  O-Acetyl-L-homoserine <=> L-Homocysteine. O-Acetyl-L-homoserine + Hydrogen sulfide <=> L-Homocysteine + Acetate (R01287, EC 2.5.1.49). Catalysed by O-acetylhomoserine (thiol)-lyase: ACQYWY_00170, ACQYWY_05970.
  Acyl-[acyl-carrier protein] <=> trans-2,3-Dehydroacyl-[acyl-carrier protein]. Acyl-[acyl-carrier protein] + NADP+ <=> trans-2,3-Dehydroacyl-[acyl-carrier protein] + NADPH + H+ (R01404, EC 1.3.1.10). Catalysed by enoyl-[acyl-carrier protein] reductase I: fabI.
  5-Methylcytosine <=> Thymine. 5-Methylcytosine + H2O <=> Thymine + Ammonia (R01411, EC 3.5.4.1). Catalysed by cytosine/creatinine deaminase: ACQYWY_04020.
  2-Dehydro-3-deoxy-D-xylonate <=> D-Arabinonate. D-Arabinonate <=> 2-Dehydro-3-deoxy-D-xylonate + H2O (R03032, EC 4.2.1.5). Catalysed by D-arabinonate dehydratase: ACQYWY_07730.
  Cob(I)alamin <=> Cobamide coenzyme. ATP + Cob(I)alamin <=> Triphosphate + Cobamide coenzyme (R01492, EC 2.5.1.17). Catalysed by cob(I)alamin adenosyltransferase: ACQYWY_15765; cob(I)alamin adenosyltransferase: cobO.
  Deoxycytidine <=> dCMP. dCMP + H2O <=> Deoxycytidine + Orthophosphate (R01664, EC 3.1.3.5). Catalysed by 5'-nucleotidase: ACQYWY_19510; 5'/3'-nucleotidase: surE; 5'-nucleotidase / UDP-sugar diphosphatase: ACQYWY_19715.
  Pyridoxal <=> Pyridoxamine. Pyridoxamine + H2O + Oxygen <=> Pyridoxal + Ammonia + Hydrogen peroxide (R01710, EC 1.4.3.5). Catalysed by pyridoxamine 5'-phosphate oxidase: pdxH.
  Pyridoxal <=> Pyridoxine. Pyridoxine + Oxygen <=> Pyridoxal + Hydrogen peroxide (R01711, EC 1.4.3.5). Catalysed by pyridoxamine 5'-phosphate oxidase: pdxH.
  (R)-S-Lactoylglutathione <=> (R)-Lactate. (R)-S-Lactoylglutathione + H2O <=> Glutathione + (R)-Lactate (R01736, EC 3.1.2.6). Catalysed by hydroxyacylglutathione hydrolase: ACQYWY_14645, gloB (ACQYWY_23370).
  2-Keto-D-gluconic acid <=> D-Gluconic acid. D-Gluconic acid + NADP+ <=> 2-Keto-D-gluconic acid + NADPH + H+ (R01739, EC 1.1.1.215). Catalysed by glyoxylate/hydroxypyruvate/2-ketogluconate reductase: ACQYWY_05265.
  O-Acetyl-L-homoserine <=> L-Homoserine. Acetyl-CoA + L-Homoserine <=> CoA + O-Acetyl-L-homoserine (R01776, EC 2.3.1.31). Catalysed by homoserine O-acetyltransferase/O-succinyltransferase: metX.
  Quinate <=> 3-Dehydroquinate. Quinate + PQQ <=> PQQH2 + 3-Dehydroquinate (R01873, EC 1.1.5.8). Catalysed by quinate dehydrogenase (quinone): ACQYWY_13805, ACQYWY_19190.
  O-Acetyl-L-homoserine <=> L-Homocysteine. O-Acetyl-L-homoserine + Thiosulfate + Thioredoxin + H+ <=> L-Homocysteine + Sulfite + Thioredoxin disulfide + Acetate (R02026). Catalysed by O-acetylhomoserine (thiol)-lyase: ACQYWY_00170, ACQYWY_05970.
  Imidazole-4-acetaldehyde <=> Imidazole-4-acetate. Imidazole-4-acetaldehyde + NAD+ + H2O <=> Imidazole-4-acetate + NADH + H+ (R04065, EC 1.2.1.3). Catalysed by aldehyde dehydrogenase (NAD+): ACQYWY_04070.
  (S)-Lactaldehyde <=> (S)-Lactate. (S)-Lactaldehyde + NAD+ + H2O <=> (S)-Lactate + NADH + H+ (R01446, EC 1.2.1.22). Catalysed by lactaldehyde dehydrogenase / glycolaldehyde dehydrogenase: aldA.
  Nicotinamide-beta-riboside <=> Nicotinamide D-ribonucleotide. Nicotinamide D-ribonucleotide + H2O <=> Nicotinamide-beta-riboside + Orthophosphate (R02323, EC 3.1.3.5). Catalysed by 5'-nucleotidase: ACQYWY_19510; 5'/3'-nucleotidase: surE; 5'-nucleotidase / UDP-sugar diphosphatase: ACQYWY_19715.
  Nicotinamide D-ribonucleotide <=> NAD+. ATP + Nicotinamide D-ribonucleotide <=> Diphosphate + NAD+ (R00137, EC 2.7.7.1). Catalysed by bifunctional NMN adenylyltransferase/nudix hydrolase: ACQYWY_11740.
  Nicotinamide D-ribonucleotide <=> Nicotinate D-ribonucleotide. Nicotinamide D-ribonucleotide + H2O <=> Nicotinate D-ribonucleotide + Ammonia (R02322, EC 3.5.1.42). Catalysed by nicotinamide-nucleotide amidase: ACQYWY_13180.
  L-Rhamnonate <=> 2-Dehydro-3-deoxy-L-rhamnonate. L-Rhamnonate <=> 2-Dehydro-3-deoxy-L-rhamnonate + H2O (R03774, EC 4.2.1.90). Catalysed by L-rhamnonate dehydratase: rhmD (ACQYWY_10825).
  2-Dehydro-3-deoxy-L-rhamnonate <=> 2,4-Diketo-3-deoxy-L-fuconate. 2-Dehydro-3-deoxy-L-rhamnonate + NAD+ <=> 2,4-Diketo-3-deoxy-L-fuconate + NADH + H+ (R11339, EC 1.1.1.401). Catalysed by 2-dehydro-3-deoxy-L-rhamnonate dehydrogenase (NAD+): ACQYWY_07300.
  Deoxyuridine <=> dUMP. dUMP + H2O <=> Deoxyuridine + Orthophosphate (R02102, EC 3.1.3.5). Catalysed by 5'-nucleotidase: ACQYWY_19510; 5'/3'-nucleotidase: surE; 5'-nucleotidase / UDP-sugar diphosphatase: ACQYWY_19715.
  (R)-Lactaldehyde <=> Methylglyoxal. (R)-Lactaldehyde + NAD+ <=> Methylglyoxal + NADH + H+ (R02527, EC 1.1.1.79). Catalysed by glyoxylate/hydroxypyruvate reductase: ACQYWY_01900, ACQYWY_12185, ACQYWY_17145.
  (R)-S-Lactoylglutathione <=> Methylglyoxal. (R)-S-Lactoylglutathione <=> Glutathione + Methylglyoxal (R02530, EC 4.4.1.5). Catalysed by lactoylglutathione lyase: ACQYWY_03590, gloA (ACQYWY_03745).
  6-Phospho-2-dehydro-D-gluconate <=> 6-Phospho-D-gluconate. 6-Phospho-D-gluconate + NAD+ <=> 6-Phospho-2-dehydro-D-gluconate + NADH + H+ (R02032, EC 1.1.1.43). Catalysed by phosphogluconate 2-dehydrogenase: ACQYWY_16035.
  6-Phospho-2-dehydro-D-gluconate <=> 6-Phospho-D-gluconate. 6-Phospho-D-gluconate + NADP+ <=> 6-Phospho-2-dehydro-D-gluconate + NADPH + H+ (R02034, EC 1.1.1.43). Catalysed by phosphogluconate 2-dehydrogenase: ACQYWY_16035.
  beta-D-Fructose 6-phosphate <=> alpha-D-Glucose 6-phosphate. alpha-D-Glucose 6-phosphate <=> beta-D-Fructose 6-phosphate (R02740, EC 5.3.1.9). Catalysed by glucose-6-phosphate isomerase: pgi.
  2-Deoxy-D-ribose 5-phosphate <=> Deoxyribose. 2-Deoxy-D-ribose 5-phosphate + ADP <=> Deoxyribose + ATP (R02750, EC 2.7.1.15). Catalysed by ribokinase: rbsK.
  3-Oxoacyl-[acyl-carrier protein] <=> (3R)-3-Hydroxyacyl-[acyl-carrier protein]. (3R)-3-Hydroxyacyl-[acyl-carrier protein] + NADP+ <=> 3-Oxoacyl-[acyl-carrier protein] + NADPH + H+ (R02767, EC 1.1.1.100). Catalysed by 3-oxoacyl-[acyl-carrier protein] reductase: ACQYWY_00710, ACQYWY_01955, ACQYWY_04930, ACQYWY_06045, ACQYWY_09265, fabG, ACQYWY_11590, ACQYWY_14925.
  (3R)-3-Hydroxyacyl-[acyl-carrier protein] <=> trans-2,3-Dehydroacyl-[acyl-carrier protein]. (3R)-3-Hydroxyacyl-[acyl-carrier protein] <=> trans-2,3-Dehydroacyl-[acyl-carrier protein] + H2O (R10208, EC 4.2.1.59). Catalysed by 3-hydroxyacyl-[acyl-carrier protein] dehydratase / trans-2-decenoyl-[acyl-carrier protein] isomerase: fabA; 3-hydroxyacyl-[acyl-carrier-protein] dehydratase: fabZ.
  UDP-N-acetylmuramoyl-L-alanine <=> UDP-N-acetylmuramoyl-L-alanyl-D-glutamate. ATP + UDP-N-acetylmuramoyl-L-alanine + D-Glutamate <=> ADP + Orthophosphate + UDP-N-acetylmuramoyl-L-alanyl-D-glutamate (R02783, EC 6.3.2.9). Catalysed by UDP-N-acetylmuramoylalanine--D-glutamate ligase: murD (ACQYWY_11930).
  UDP-N-acetylmuramoyl-L-alanyl-gamma-D-glutamyl-L-lysine <=> UDPMurNAc(oyl-L-Ala-D-gamma-Glu-L-Lys-D-Ala-D-Ala). ATP + UDP-N-acetylmuramoyl-L-alanyl-gamma-D-glutamyl-L-lysine + D-Alanyl-D-alanine <=> ADP + Orthophosphate + UDPMurNAc(oyl-L-Ala-D-gamma-Glu-L-Lys-D-Ala-D-Ala) (R04573, EC 6.3.2.10). Catalysed by UDP-N-acetylmuramoyl-tripeptide--D-alanyl-D-alanine ligase: ACQYWY_11940.
  UDPMurNAc(oyl-L-Ala-D-gamma-Glu-L-Lys-D-Ala-D-Ala) <=> MurAc(oyl-L-Ala-D-gamma-Glu-L-Lys-D-Ala-D-Ala)-diphospho-undecaprenol. UDPMurNAc(oyl-L-Ala-D-gamma-Glu-L-Lys-D-Ala-D-Ala) + di-trans,poly-cis-Undecaprenyl phosphate <=> UMP + MurAc(oyl-L-Ala-D-gamma-Glu-L-Lys-D-Ala-D-Ala)-diphospho-undecaprenol (R05629, EC 2.7.8.13). Catalysed by phospho-N-acetylmuramoyl-pentapeptide-transferase: mraY.
  MurAc(oyl-L-Ala-D-gamma-Glu-L-Lys-D-Ala-D-Ala)-diphospho-undecaprenol <=> Undecaprenyl-diphospho-N-acetylmuramoyl-(N-acetylglucosamine)-L-alanyl-gamma-D-glutamyl-L-lysyl-D-alanyl-D-alanine. MurAc(oyl-L-Ala-D-gamma-Glu-L-Lys-D-Ala-D-Ala)-diphospho-undecaprenol + UDP-N-acetyl-alpha-D-glucosamine <=> Undecaprenyl-diphospho-N-acetylmuramoyl-(N-acetylglucosamine)-L-alanyl-gamma-D-glutamyl-L-lysyl-D-alanyl-D-alanine + UDP (R05662, EC 2.4.1.227). Catalysed by UDP-N-acetylglucosamine--N-acetylmuramyl-(pentapeptide) pyrophosphoryl-undecaprenol N-acetylglucosamine transferase: murG.
  XTP <=> Xanthosine 5'-phosphate. XTP + H2O <=> Xanthosine 5'-phosphate + Diphosphate (R02720, EC 3.6.1.66). Catalysed by XTP/dITP diphosphohydrolase: ACQYWY_09430.
  Pantetheine <=> Pantetheine 4'-phosphate. ATP + Pantetheine <=> ADP + Pantetheine 4'-phosphate (R02971, EC 2.7.1.33). Catalysed by type III pantothenate kinase: ACQYWY_12630.
  UDP-N-acetylmuramoyl-L-alanine <=> UDP-N-acetylmuramate. ATP + UDP-N-acetylmuramate + L-Alanine <=> ADP + Orthophosphate + UDP-N-acetylmuramoyl-L-alanine (R03193, EC 6.3.2.8). Catalysed by UDP-N-acetylmuramate--alanine ligase: murC (ACQYWY_11915).
  4-Trimethylammoniobutanal <=> 4-Trimethylammoniobutanoate. 4-Trimethylammoniobutanal + NAD+ + H2O <=> 4-Trimethylammoniobutanoate + NADH + H+ (R03283, EC 1.2.1.3). Catalysed by aldehyde dehydrogenase (NAD+): ACQYWY_04070.
  2-Carboxy-2,5-dihydro-5-oxofuran-2-acetate <=> 2-Oxo-2,3-dihydrofuran-5-acetate. 2-Carboxy-2,5-dihydro-5-oxofuran-2-acetate <=> 2-Oxo-2,3-dihydrofuran-5-acetate + CO2 (R03470, EC 4.1.1.44). Catalysed by 4-carboxymuconolactone decarboxylase: ACQYWY_16285, ACQYWY_17780.
  2',3'-Cyclic AMP <=> 3'-AMP. 2',3'-Cyclic AMP + H2O <=> 3'-AMP (R03537, EC 3.1.4.16). Catalysed by 2',3'-cyclic-nucleotide 2'-phosphodiesterase / 3'-nucleotidase: ACQYWY_14385.
  3'-AMP <=> Adenosine. 3'-AMP + H2O <=> Adenosine + Orthophosphate (R01562, EC 3.1.3.6). Catalysed by 2',3'-cyclic-nucleotide 2'-phosphodiesterase / 3'-nucleotidase: ACQYWY_14385; 5'/3'-nucleotidase: surE.
  2',3'-Cyclic UMP <=> 3'-UMP. 2',3'-Cyclic UMP + H2O <=> 3'-UMP (R03538, EC 3.1.4.16). Catalysed by 2',3'-cyclic-nucleotide 2'-phosphodiesterase / 3'-nucleotidase: ACQYWY_14385.
  3'-UMP <=> Uridine. 3'-UMP + H2O <=> Uridine + Orthophosphate (R01877, EC 3.1.3.6). Catalysed by 2',3'-cyclic-nucleotide 2'-phosphodiesterase / 3'-nucleotidase: ACQYWY_14385; 5'/3'-nucleotidase: surE.
  Carbamate <=> Carbamoyl phosphate. ATP + Carbamate <=> ADP + Carbamoyl phosphate (R01395, EC 6.3.5.5). Catalysed by carbamoyl-phosphate synthase large subunit: carB; carbamoyl-phosphate synthase small subunit: carA.
  L-Selenocysteine <=> L-Alanine + Hydrogen selenide. L-Selenocysteine + Reduced acceptor <=> Hydrogen selenide + L-Alanine + Acceptor (R03599, EC 4.4.1.16). Catalysed by cysteine desulfurase / selenocysteine lyase: ACQYWY_18705.
  Hydrogen selenide <=> Selenophosphoric acid. ATP + Hydrogen selenide + H2O <=> AMP + Selenophosphoric acid + Orthophosphate (R03595, EC 2.7.9.3). Catalysed by selenide, water dikinase: selD (ACQYWY_19885).
  Selenophosphoric acid <=> L-Selenocysteinyl-tRNA(Sec). L-Seryl-tRNA(Sec) + Selenophosphoric acid <=> L-Selenocysteinyl-tRNA(Sec) + Orthophosphate (R08219, EC 2.9.1.1). Catalysed by L-seryl-tRNA(Ser) seleniumtransferase: selA (ACQYWY_19910).
  Glutaminyl-tRNA <=> L-Glutamine. ATP + L-Glutamine + tRNA(Gln) <=> AMP + Diphosphate + Glutaminyl-tRNA (R03652, EC 6.1.1.18). Catalysed by glutaminyl-tRNA synthetase: ACQYWY_23315.
  Phylloquinone <=> Phylloquinol. Phylloquinone + NADH + H+ <=> Phylloquinol + NAD+ (R03816, EC 1.6.5.2). Catalysed by NAD(P)H dehydrogenase (quinone): wrbA.
  Glutaminyl-tRNA <=> L-Glutamyl-tRNA(Gln). Glutaminyl-tRNA + L-Glutamate + Orthophosphate + ADP <=> L-Glutamyl-tRNA(Gln) + L-Glutamine + ATP + H2O (R03905, EC 6.3.5.7). Catalysed by aspartyl-tRNA(Asn)/glutamyl-tRNA(Gln) amidotransferase subunit A: ACQYWY_10985, gatA (ACQYWY_14490), ACQYWY_17990; aspartyl-tRNA(Asn)/glutamyl-tRNA(Gln) amidotransferase subunit B: gatB (ACQYWY_14495); aspartyl-tRNA(Asn)/glutamyl-tRNA(Gln) amidotransferase subunit C: gatC (ACQYWY_14485).
  2',3'-Cyclic CMP <=> 3'-CMP. 2',3'-Cyclic CMP + H2O <=> 3'-CMP (R03929, EC 3.1.4.16). Catalysed by 2',3'-cyclic-nucleotide 2'-phosphodiesterase / 3'-nucleotidase: ACQYWY_14385.
  3'-CMP <=> Cytidine. 3'-CMP + H2O <=> Cytidine + Orthophosphate (R02370, EC 3.1.3.6). Catalysed by 2',3'-cyclic-nucleotide 2'-phosphodiesterase / 3'-nucleotidase: ACQYWY_14385; 5'/3'-nucleotidase: surE.
  3-Hydroxyisovaleryl-CoA <=> 3-Methylcrotonyl-CoA. 3-Hydroxyisovaleryl-CoA <=> 3-Methylcrotonyl-CoA + H2O (R04137, EC 4.2.1.17). Catalysed by enoyl-CoA hydratase: ACQYWY_20000.
  (2S,3S)-3-Hydroxy-2-methylbutanoyl-CoA <=> 2-Methylbut-2-enoyl-CoA. (2S,3S)-3-Hydroxy-2-methylbutanoyl-CoA <=> 2-Methylbut-2-enoyl-CoA + H2O (R04204, EC 4.2.1.17). Catalysed by enoyl-CoA hydratase: ACQYWY_20000.
  2-Methylbut-2-enoyl-CoA <=> (S)-2-Methylbutanoyl-CoA. (S)-2-Methylbutanoyl-CoA + Acceptor <=> 2-Methylbut-2-enoyl-CoA + Reduced acceptor (R03172, EC 1.3.8.1, 1.3.8.7). Catalysed by butyryl-CoA dehydrogenase: ACQYWY_13530; acyl-CoA dehydrogenase: ACQYWY_05095, ACQYWY_12760, ACQYWY_15510, ACQYWY_16960, ACQYWY_18320, ACQYWY_22070.
  2-Hydroxy-2-hydropyrone-4,6-dicarboxylate <=> 2-Pyrone-4,6-dicarboxylate. 2-Hydroxy-2-hydropyrone-4,6-dicarboxylate + NAD+ <=> 2-Pyrone-4,6-dicarboxylate + NADH + H+ (R04278, EC 1.1.1.312). Catalysed by 2-hydroxy-4-carboxymuconate semialdehyde hemiacetal dehydrogenase: ACQYWY_01445.
  2-Pyrone-4,6-dicarboxylate <=> (1E)-4-Oxobut-1-ene-1,2,4-tricarboxylate. 2-Pyrone-4,6-dicarboxylate + H2O <=> (1E)-4-Oxobut-1-ene-1,2,4-tricarboxylate (R04277, EC 3.1.1.57). Catalysed by 2-pyrone-4,6-dicarboxylate lactonase: ACQYWY_01430, ACQYWY_13795.
  (1E)-4-Oxobut-1-ene-1,2,4-tricarboxylate <=> (1E,3E)-4-Hydroxybuta-1,3-diene-1,2,4-tricarboxylate (R07839, EC 5.3.2.8). Catalysed by 4-oxalomesaconate tautomerase: ACQYWY_01415.
  2-Hydroxy-2-hydropyrone-4,6-dicarboxylate <=> 2-Pyrone-4,6-dicarboxylate. 2-Hydroxy-2-hydropyrone-4,6-dicarboxylate + NADP+ <=> 2-Pyrone-4,6-dicarboxylate + NADPH + H+ (R04279, EC 1.1.1.312). Catalysed by 2-hydroxy-4-carboxymuconate semialdehyde hemiacetal dehydrogenase: ACQYWY_01445.
  4-Carboxy-4-hydroxy-2-oxoadipate <=> (1E)-4-Oxobut-1-ene-1,2,4-tricarboxylate. 4-Carboxy-4-hydroxy-2-oxoadipate <=> (1E)-4-Oxobut-1-ene-1,2,4-tricarboxylate + H2O (R04478, EC 4.2.1.83). Catalysed by 4-oxalmesaconate hydratase: ACQYWY_01420.
  5-Hydroxyindoleacetaldehyde <=> 5-Hydroxyindoleacetate. 5-Hydroxyindoleacetaldehyde + NAD+ + H2O <=> 5-Hydroxyindoleacetate + H+ + NADH (R04903, EC 1.2.1.3). Catalysed by aldehyde dehydrogenase (NAD+): ACQYWY_04070.
  L-Selenocystathionine <=> Selenohomocysteine. L-Selenocystathionine + H2O <=> Selenohomocysteine + Ammonia + Pyruvate (R04941, EC 4.4.1.13). Catalysed by cysteine-S-conjugate beta-lyase: ACQYWY_00260.
  Selenohomocysteine <=> L-Selenomethionine. Selenohomocysteine + 5-Methyltetrahydropteroyltri-L-glutamate <=> L-Selenomethionine + Tetrahydropteroyltri-L-glutamate (R09365, EC 2.1.1.13, 2.1.1.14). Catalysed by 5-methyltetrahydrofolate--homocysteine methyltransferase: metH, ACQYWY_15695; 5-methyltetrahydropteroyltriglutamate--homocysteine methyltransferase: ACQYWY_06595.
  L-Selenomethionine <=> Selenomethionyl-tRNA(Met). ATP + L-Selenomethionine + tRNA(Met) <=> AMP + Diphosphate + Selenomethionyl-tRNA(Met) (R04773, EC 6.1.1.10). Catalysed by methionyl-tRNA synthetase: metG (ACQYWY_20875).
  2',3'-Cyclic GMP <=> Guanosine 3'-phosphate. 2',3'-Cyclic GMP + H2O <=> Guanosine 3'-phosphate (R05135, EC 3.1.4.16). Catalysed by 2',3'-cyclic-nucleotide 2'-phosphodiesterase / 3'-nucleotidase: ACQYWY_14385.
  Guanosine 3'-phosphate <=> Guanosine. Guanosine 3'-phosphate + H2O <=> Guanosine + Orthophosphate (R02148, EC 3.1.3.6). Catalysed by 2',3'-cyclic-nucleotide 2'-phosphodiesterase / 3'-nucleotidase: ACQYWY_14385; 5'/3'-nucleotidase: surE.
  trans-3-Chloroacrylic acid <=> trans-3-Chloroallyl aldehyde. trans-3-Chloroallyl aldehyde + H2O <=> trans-3-Chloroacrylic acid + 2 H+ (R05237, EC 1.2.1.3). Catalysed by aldehyde dehydrogenase (NAD+): ACQYWY_04070.
  trans-3-Chloroallyl aldehyde <=> trans-3-Chloro-2-propene-1-ol. trans-3-Chloro-2-propene-1-ol + NAD+ <=> trans-3-Chloroallyl aldehyde + NADH + H+ (R05233, EC 1.1.1.1). Catalysed by S-(hydroxymethyl)glutathione dehydrogenase / alcohol dehydrogenase: ACQYWY_11505; alcohol dehydrogenase, propanol-preferring: ACQYWY_02715, ACQYWY_06640.
  cis-3-Chloroacrylic acid <=> cis-3-Chloroallyl aldehyde. cis-3-Chloroallyl aldehyde + H2O <=> cis-3-Chloroacrylic acid + 2 H+ (R05238, EC 1.2.1.3). Catalysed by aldehyde dehydrogenase (NAD+): ACQYWY_04070.
  cis-3-Chloroallyl aldehyde <=> cis-3-Chloro-2-propene-1-ol. cis-3-Chloro-2-propene-1-ol + NAD+ <=> cis-3-Chloroallyl aldehyde + NADH + H+ (R05234, EC 1.1.1.1). Catalysed by S-(hydroxymethyl)glutathione dehydrogenase / alcohol dehydrogenase: ACQYWY_11505; alcohol dehydrogenase, propanol-preferring: ACQYWY_02715, ACQYWY_06640.
  Chloroacetic acid <=> Chloroacetaldehyde. Chloroacetaldehyde + NAD+ + H2O <=> Chloroacetic acid + NADH + H+ (R05286, EC 1.2.1.3). Catalysed by aldehyde dehydrogenase (NAD+): ACQYWY_04070.
  Chloroacetic acid <=> Glycolate. Chloroacetic acid + H2O <=> Glycolate + Hydrochloric acid (R05287, EC 3.8.1.2, 3.8.1.3). Catalysed by 2-haloacid dehalogenase: ACQYWY_17830; haloacetate dehalogenase: ACQYWY_08520.
  Adipyl-CoA <=> 5-Carboxy-2-pentenoyl-CoA. Adipyl-CoA + FAD <=> 5-Carboxy-2-pentenoyl-CoA + FADH2 (R06943, EC 1.3.99.-). Catalysed by acyl-CoA dehydrogenase: ACQYWY_15580.
  cis-2-Chloro-4-carboxymethylenebut-2-en-1,4-olide <=> 2-Chloromaleylacetate. cis-2-Chloro-4-carboxymethylenebut-2-en-1,4-olide + H2O <=> 2-Chloromaleylacetate (R05511, EC 3.1.1.45). Catalysed by carboxymethylenebutenolidase: ACQYWY_12825, ACQYWY_14390.
  D-Galactarate <=> 5-Dehydro-4-deoxy-D-glucarate. D-Galactarate <=> 5-Dehydro-4-deoxy-D-glucarate + H2O (R05608, EC 4.2.1.42). Catalysed by galactarate dehydratase: garD (ACQYWY_13435).
  Cobalt-precorrin 3 <=> Cobalt-precorrin 4. Cobalt-precorrin 3 + S-Adenosyl-L-methionine <=> Cobalt-precorrin 4 + S-Adenosyl-L-homocysteine (R05809, EC 2.1.1.131). Catalysed by precorrin-3B C17-methyltransferase / cobalt-factor III methyltransferase: cobJ.
  L-Allothreonine <=> Glycine. L-Allothreonine <=> Glycine + Acetaldehyde (R06171, EC 4.1.2.48). Catalysed by threonine aldolase: ACQYWY_23420.
  (R,R)-Tartaric acid <=> 2-Hydroxy-3-oxosuccinate. (R,R)-Tartaric acid + NAD+ <=> 2-Hydroxy-3-oxosuccinate + NADH + H+ (R06180, EC 1.1.1.93). Catalysed by tartrate dehydrogenase/decarboxylase / D-malate dehydrogenase: ACQYWY_08060.
  2-Fluorobenzoate <=> 2-Fluorocyclohexadiene-cis,cis-1,2-diol-1-carboxylate. 2-Fluorobenzoate + NADH + H+ + Oxygen <=> 2-Fluorocyclohexadiene-cis,cis-1,2-diol-1-carboxylate + NAD+ (R08100, EC 1.14.12.10). Catalysed by benzoate/toluate 1,2-dioxygenase subunit alpha: ACQYWY_00850; benzoate/toluate 1,2-dioxygenase subunit beta: benB; benzoate/toluate 1,2-dioxygenase reductase component: benC.
  3-Fluorobenzoate <=> 5-Fluorocyclohexadiene-cis,cis-1,2-diol-1-carboxylate. 3-Fluorobenzoate + NADH + H+ + Oxygen <=> 5-Fluorocyclohexadiene-cis,cis-1,2-diol-1-carboxylate + NAD+ (R08109, EC 1.14.12.10). Catalysed by benzoate/toluate 1,2-dioxygenase subunit alpha: ACQYWY_00850; benzoate/toluate 1,2-dioxygenase subunit beta: benB; benzoate/toluate 1,2-dioxygenase reductase component: benC.
  5-Fluorocyclohexadiene-cis,cis-1,2-diol-1-carboxylate <=> 4-Fluorocatechol. 5-Fluorocyclohexadiene-cis,cis-1,2-diol-1-carboxylate + NAD+ <=> 4-Fluorocatechol + NADH + CO2 + H+ (R08112, EC 1.3.1.25). Catalysed by dihydroxycyclohexadiene carboxylate dehydrogenase: benD.
  4-Fluorocatechol <=> 3-Fluoro-cis,cis-muconate. 4-Fluorocatechol + Oxygen <=> 3-Fluoro-cis,cis-muconate (R08115, EC 1.13.11.1). Catalysed by catechol 1,2-dioxygenase: catA.
  3-Fluoro-cis,cis-muconate <=> 4-Fluoromuconolactone (R08116, EC 5.5.1.1). Catalysed by muconate cycloisomerase: ACQYWY_00860.
  4-Fluoromuconolactone <=> 2-Maleylacetate. 4-Fluoromuconolactone + H2O <=> 2-Maleylacetate + Hydrofluoric acid (R08121, EC 3.1.1.45). Catalysed by carboxymethylenebutenolidase: ACQYWY_12825, ACQYWY_14390.
  4-Fluorobenzoate <=> 4-Fluorocyclohexadiene-cis,cis-1,2-diol-1-carboxylate. 4-Fluorobenzoate + NADH + H+ + Oxygen <=> 4-Fluorocyclohexadiene-cis,cis-1,2-diol-1-carboxylate + NAD+ (R08110, EC 1.14.12.10). Catalysed by benzoate/toluate 1,2-dioxygenase subunit alpha: ACQYWY_00850; benzoate/toluate 1,2-dioxygenase subunit beta: benB; benzoate/toluate 1,2-dioxygenase reductase component: benC.
  4-Fluorocyclohexadiene-cis,cis-1,2-diol-1-carboxylate <=> 4-Fluorocatechol. 4-Fluorocyclohexadiene-cis,cis-1,2-diol-1-carboxylate + NAD+ <=> 4-Fluorocatechol + NADH + CO2 + H+ (R08113, EC 1.3.1.25). Catalysed by dihydroxycyclohexadiene carboxylate dehydrogenase: benD.
  2-Dehydro-3-deoxy-L-fuconate <=> 2,4-Diketo-3-deoxy-L-fuconate. 2-Dehydro-3-deoxy-L-fuconate + NAD+ <=> 2,4-Diketo-3-deoxy-L-fuconate + NADH + H+ (R10690, EC 1.1.1.434). Catalysed by 2-dehydro-3-deoxy-L-fuconate 4-dehydrogenase: ACQYWY_04675.
  (S)-2-Aminobutanoate <=> 2-Oxobutanoate. (S)-2-Aminobutanoate + 2-Oxoglutarate <=> 2-Oxobutanoate + L-Glutamate (R10991, EC 2.6.1.42). Catalysed by branched-chain amino acid aminotransferase: ACQYWY_15215.
  (S)-2-Aminobutanoate <=> gamma-L-Glutamyl-L-2-aminobutyrate. ATP + L-Glutamate + (S)-2-Aminobutanoate <=> ADP + Orthophosphate + gamma-L-Glutamyl-L-2-aminobutyrate (R10993, EC 6.3.2.2). Catalysed by glutamate---cysteine ligase: gshA.
  gamma-L-Glutamyl-L-2-aminobutyrate <=> Ophthalmate. ATP + gamma-L-Glutamyl-L-2-aminobutyrate + Glycine <=> ADP + Orthophosphate + Ophthalmate (R10994, EC 6.3.2.3). Catalysed by glutathione synthase: gshB.
  H. pylori KDO2-lipid IVA <=> Stearoyl-KDO2-lipid IVA. Octadecanoyl-[acyl-carrier protein] + H. pylori KDO2-lipid IVA <=> Stearoyl-KDO2-lipid IVA + Acyl-carrier protein (R12193, EC 2.3.1.-). Catalysed by Kdo2-lipid IVA lauroyltransferase/acyltransferase: ACQYWY_11705, ACQYWY_11710.
  Acyl-[acyl-carrier protein] <=> Acyl phosphate. Acyl-[acyl-carrier protein] + Orthophosphate <=> Acyl phosphate + Acyl-carrier protein (R12240, EC 2.3.1.274). Catalysed by phosphate acyltransferase: plsX (ACQYWY_10180).
  2-Aminoethylphosphonate <=> Phosphonoacetaldehyde. 2-Aminoethylphosphonate + Oxygen + H2O <=> Phosphonoacetaldehyde + Ammonia + Hydrogen peroxide (R13389, EC 1.5.3.27). Catalysed by 2-(methylaminoethyl)phosphonate oxidase: ACQYWY_03330.
  Acyl-[acyl-carrier protein] + Malonyl-[acyl-carrier protein] <=> 3-Oxoacyl-[acyl-carrier protein] + CO2 + Acyl-carrier protein (R02768, EC 2.3.1.179, 2.3.1.41). Catalysed by 3-oxoacyl-[acyl-carrier-protein] synthase I: fabB; 3-oxoacyl-[acyl-carrier-protein] synthase II: fabF, ACQYWY_18210.

Other genes on the map:
  petA (ACQYWY_11285): (GenBank) ubiquinol-cytochrome c reductase iron-sulfur subunit [K00411; EC 7.1.1.8]
  ACQYWY_11280: cytochrome b [K00412]
  ACQYWY_11275: cytochrome c1 [K00413]
  cydX (ACQYWY_04775): (GenBank) cytochrome bd-I oxidase subunit CydX [K00424; EC 7.1.1.7]
  atpB (ACQYWY_14205): (GenBank) F0F1 ATP synthase subunit [K02108]
  atpE (ACQYWY_14200): (GenBank) F0F1 ATP synthase subunit [K02110]
  atpA (ACQYWY_14185): (GenBank) F0F1 ATP synthase subunit alpha [K02111; EC 7.1.2.2, 7.2.2.1]
  atpD (ACQYWY_14175): (GenBank) F0F1 ATP synthase subunit beta [K02112; EC 7.1.2.2, 7.2.2.1]
  ACQYWY_14190: F0F1 ATP synthase subunit delta [K02113]
  ACQYWY_14170: F0F1 ATP synthase subunit epsilon [K02114]
  atpG (ACQYWY_14180): (GenBank) F0F1 ATP synthase subunit gamma [K02115]
  ACQYWY_20555: cytochrome c oxidase assembly protein [K02258]
  ctaD (ACQYWY_20545): (GenBank) cytochrome c oxidase subunit I [K02274; EC 7.1.1.9]
  coxB (ACQYWY_20540): (GenBank) cytochrome c oxidase subunit II [K02275; EC 7.1.1.9]
  ACQYWY_20565: cytochrome c oxidase subunit 3 [K02276; EC 7.1.1.9]
  cyoC (ACQYWY_00205): (GenBank) cytochrome o ubiquinol oxidase subunit III [K02299]
  cyoD (ACQYWY_00200): (GenBank) cytochrome o ubiquinol oxidase subunit IV [K02300]
  ACQYWY_14800: O-antigen ligase family protein [K02847; EC 2.4.99.26]
  ACQYWY_11950: peptidoglycan D,D-transpeptidase FtsI family protein [K03587; EC 3.4.16.4]
  ACQYWY_11870: transglycosylase domain-containing protein [K03814; EC 2.4.99.28]
  ACQYWY_04500: NAD(P)/FAD-dependent oxidoreductase [K03885; EC 1.6.5.9]
  ACQYWY_11665: penicillin-binding protein 1A [K05366; EC 2.4.99.28, 3.4.16.4]
  ACQYWY_15920: penicillin-binding protein 1A [K05366; EC 2.4.99.28, 3.4.16.4]
  pbpC (ACQYWY_10300): (GenBank) penicillin-binding protein 1C [K05367; EC 2.4.99.28]
  mrdA (ACQYWY_14465): (GenBank) penicillin-binding protein 2 [K05515; EC 3.4.16.4]
  ACQYWY_14350: D-alanyl-D-alanine carboxypeptidase family protein [K07258; EC 3.4.16.4]
  dacB (ACQYWY_17620): (GenBank) D-alanyl-D-alanine carboxypeptidase/D-alanyl-D-alanine endopeptidase [K07259; EC 3.4.16.4, 3.4.21.-]
  ACQYWY_20065: c-type cytochrome [K08738]
  ACQYWY_22370: c-type cytochrome [K08738]
  ACQYWY_16020: C45 family peptidase [K19200]

Modules complete in this genome:
  Valine/isoleucine biosynthesis, pyruvate => valine / 2-oxobutanoate => isoleucine (M00019)
  Serine biosynthesis, glycerate-3P => serine (M00020)
  Cysteine biosynthesis, serine => cysteine (M00021)
  Shikimate pathway, phosphoenolpyruvate + erythrose-4P => chorismate (M00022)
  Tryptophan biosynthesis, chorismate => tryptophan (M00023)
  Phenylalanine biosynthesis, chorismate => phenylpyruvate => phenylalanine (M00024)
  Tyrosine biosynthesis, chorismate => HPP => tyrosine (M00025)
  Riboflavin biosynthesis, plants and bacteria, GTP => riboflavin/FMN/FAD (M00125)
  Tetrahydrofolate biosynthesis, GTP => THF (M00126)
  Histidine biosynthesis, PRPP => histidine (M00026)
  Ornithine biosynthesis, glutamate => ornithine (M00028)
  Pyrimidine degradation, uracil => beta-alanine, thymine => 3-aminoisobutanoate (M00046)
  De novo purine biosynthesis, PRPP + glutamine => IMP (M00048)
  Adenine ribonucleotide biosynthesis, IMP => ADP,ATP (M00049)
  Guanine ribonucleotide biosynthesis, IMP => GDP,GTP (M00050)
  Pyrimidine ribonucleotide biosynthesis, UMP => UDP/UTP,CDP/CTP (M00052)
  Deoxyribonucleotide biosynthesis, ADP/GDP/CDP/UDP => dATP/dGTP/dCTP/dUTP (M00053)
  beta-Oxidation, acyl-CoA synthesis (M00086)
  CMP-KDO biosynthesis, ribulose-5P => CMP-KDO (M00063)
  Cytochrome bd ubiquinol oxidase (M00153)
  Tyrosine degradation, tyrosine => homogentisate (M00044)
  NADH:quinone oxidoreductase, prokaryotes (M00144)
  Succinate dehydrogenase, prokaryotes (M00149)
  Citrate cycle, first carbon oxidation, oxaloacetate => 2-oxoglutarate (M00010)
  Citrate cycle, second carbon oxidation, 2-oxoglutarate => oxaloacetate (M00011)
  Glyoxylate cycle (M00012)
  Glycolysis, core module involving three-carbon compounds (M00002)
  Gluconeogenesis, oxaloacetate => fructose-6P (M00003)
  PRPP biosynthesis, ribose-5P => PRPP (M00005)
  Glutathione biosynthesis, glutamate => glutathione (M00118)
  Pentose phosphate pathway, non-oxidative phase, fructose-6P => ribose-5P (M00007)
  Citrate cycle (TCA cycle, Krebs cycle) (M00009)
  Proline biosynthesis, glutamate => proline (M00015)
  Lysine biosynthesis, succinyl-DAP pathway, aspartate => lysine (M00016)
  Threonine biosynthesis, aspartate => homoserine => threonine (M00018)
  Coenzyme A biosynthesis, pantothenate => CoA (M00120)
  Heme biosynthesis, plants and bacteria, glutamate => heme (M00121)
  Cobalamin biosynthesis, cobyrinate a,c-diamide => cobalamin (M00122)
  Assimilatory sulfate reduction, sulfate => H2S (M00176)
  Cytochrome bc1 complex respiratory unit (M00151)
  Cytochrome c oxidase, prokaryotes (M00155)
  Galactonate degradation, De Ley-Doudoroff pathway, galactonate => glycerate-3P (M00552)
  Glycine cleavage system (M00621)
  Cytochrome o ubiquinol oxidase (M00417)
  Benzoate degradation, benzoate => catechol / methylbenzoate => methylcatechol (M00551)
  Catechol ortho-cleavage, catechol => 3-oxoadipate (M00568)
  Isoleucine biosynthesis, threonine => 2-oxobutanoate => isoleucine (M00570)
  F-type ATPase, prokaryotes and chloroplasts (M00157)
  Leucine biosynthesis, 2-oxoisovalerate => 2-oxoisocaproate (M00432)
  Fatty acid biosynthesis, initiation (M00082)
  Fatty acid biosynthesis, elongation (M00083)
  CAM (Crassulacean acid metabolism), dark (M00168)
  Pyruvate oxidation, pyruvate => acetyl-CoA (M00307)
  beta-Oxidation (M00087)
  Phosphatidylethanolamine (PE) biosynthesis, PA => PS => PE (M00093)
  Arginine biosynthesis, ornithine => arginine (M00844)
  dTDP-L-Rha biosynthesis, Glc-1P => dTDP-L-Rha (M00793)
  Lipoic acid biosynthesis, plants and bacteria, octanoyl-ACP => dihydrolipoyl-E2/H (M00881)
  Molybdenum cofactor biosynthesis, GTP => molybdenum cofactor (M00880)
  Pyrimidine deoxyribonucleotide biosynthesis, UDP => dTTP (M00938)
  Proline degradation, proline => glutamate (M00970)
  Guanine ribonucleotide degradation, GMP => Urate (M00959)
  UDP-GlcNAc biosynthesis, prokaryotes, Fru-6P => UDP-GlcNAc (M00909)
  Adenine ribonucleotide degradation, AMP => Urate (M00958)
  UDP-MurNAc biosynthesis, Fru-6P => UDP-MurNAc (M00995)
  UDP-GlcA/GalA biosynthesis, UDP-Glc => UDP-GlcA => UDP-GalA (M00999)
  UDP-MurNAc biosynthesis, anhMurNAc => UDP-MurNAc (M00996)
  Methylcitrate cycle (M00982)
  GDP-Man biosynthesis, Fru-6P => GDP-Man (M01000)
  GDP-6-deoxy-Tal biosynthesis, GDP-Man => GDP-6-deoxy-Tal (M01019)
